Beta-alanine metabolism in Saccharomyces cerevisiae S288C
Subsystem of The Consensus Genome-Scale Metabolic Model of Yeast (hongzhonglu/digital_cell_course), a genome-scale metabolic model of Saccharomyces cerevisiae S288C. It holds 4 reactions and 3 genes.

1. aldehyde dehydrogenase (3-aminopropanal, NAD) (r_0172), EC 1.2.1.3
   3-aminopropanal + H2O + NAD -> beta-alanine + 2 H+ + NADH  (cytoplasm)
   Genes: HFD1 [YMR110C] or ALD3 [YMR169C] or ALD2 [YMR170C]
   Evidence: PMID 12586697

2. beta-alanine:2-oxoglutarate aminotransferase (r_4572), EC 2.6.1.19, 2.6.1.55
   2-oxoglutarate + beta-alanine <-> L-glutamate + 3-oxopropanoate  (cytoplasm)
   Note: metabolites observed in metabolomics data (PR #156)

3. 3-Oxopropanoate:NAD+ oxidoreductase (decarboxylating, CoA-acetylating) (r_4573), EC 1.2.1.-, 1.2.1.18, 1.2.1.27
   CoA + NAD + 3-oxopropanoate -> acetyl-CoA + CO2 + NADH  (cytoplasm)
   Note: metabolites observed in metabolomics data (PR #156)

4. 3-Oxopropanoate:NADP+ oxidoreductase (decarboxylating, CoA-acetylating) (r_4574), EC 1.2.1.-, 1.2.1.18
   CoA + NADP(+) + 3-oxopropanoate -> acetyl-CoA + CO2 + NADPH  (cytoplasm)
   Note: metabolites observed in metabolomics data (PR #156)